Organism: Rattus norvegicus
Category: Metabolic

Summary
A triglyceride (TG, triacylglycerol, TAG, or triacylglyceride) is an ester derived from glycerol and three fatty acids. Triglycerides are the main constituents of body fat in humans and other animals, as well as vegetable fat. They are also present in the blood to enable the bidirectional transference of adipose fat and blood glucose from the liver, and are a major component of human skin oils (Wikipedia). De novo biosynthesis of triglycerides is also known as the phosphatidic acid pathway, and it is mainly associated with the liver and adipose tissue. All membrane-localized enzymes are coloured dark green in the image. First, dihydroxyacetone phosphate (or glycerone phosphate) from glycolysis is used by the cytosolic enzyme glycerol-3-phosphate dehydrogenase [NAD(+)] to synthesize sn-glycerol 3-phosphate. Second, the mitochondrial outer membrane enzyme glycerol-3-phosphate acyltransferase esterifies an acyl-group to the sn-1 position of sn-glycerol 3-phosphate to form 1-acyl-sn-glycerol 3-phosphate (lysophosphatidic acid or LPA). The next three steps are localized to the endoplasmic reticulum membrane. The enzyme 1-acyl-sn-glycerol-3-phosphate acyltransferase converts LPA into phosphatidic acid (1,2-diacyl-sn-glycerol 3-phosphate) by esterifying an acyl-group to the sn-2 position of the glycerol backbone. Next, magnesium-dependent phosphatidate phosphatase catalyzes the conversion of phosphatidic acid into diacylglycerol. Last, the enzyme diacylglycerol O-acyltransferase synthesizes triacylglycerol from diacylglycerol and a fatty acyl-CoA.

Steps
1. NADH + Dihydroxyacetone phosphate + Hydrogen Ion => NAD + Glycerol 3-phosphate; enzyme: Glycerol-3-phosphate dehydrogenase [NAD(+)], cytoplasmic (Gpd1l)
2. Palmitoleyl-CoA + Glycerol 3-phosphate => Coenzyme A + LPA(16:1(9Z)/0:0); enzyme: Glycerol-3-phosphate acyltransferase 2, mitochondrial (Gpat2)
3. Transport: LPA(16:1(9Z)/0:0) [Mitochondrial Outer Membrane] => LPA(16:1(9Z)/0:0) [Endoplasmic Reticulum Membrane]
4. LPA(16:1(9Z)/0:0) + Palmitoleyl-CoA => Coenzyme A + PA(16:1(9Z)/16:1(9Z)); enzyme: 1-acylglycerol-3-phosphate O-acyltransferase 1
5. Water + PA(16:1(9Z)/16:1(9Z)) => DG(16:1(9Z)/16:1(9Z)/0:0) + Phosphate; enzyme: Lipin 2
6. DG(16:1(9Z)/16:1(9Z)/0:0) + Osbondoyl-CoA => Coenzyme A + TG(16:1(9Z)/16:1(9Z)/22:5(4Z,7Z,10Z,13Z,16Z)); enzyme: Diacylglycerol O-acyltransferase (Dgat1)

Linked pathways
Glycolysis via Dihydroxyacetone phosphate

Proteins
Glycerol-3-phosphate dehydrogenase [NAD(+)] (Gpd1l, D3ZAP9); Glycerol-3-phosphate acyltransferase 2, mitochondrial (Gpat2, D3ZI76); 1-acylglycerol-3-phosphate O-acyltransferase 1; Lipin 2; Diacylglycerol O-acyltransferase 1 (Dgat1, Q9ERM3)

Metabolites
Coenzyme A; DG(16:1(9Z)/16:1(9Z)/0:0); Dihydroxyacetone phosphate; Glycerol 3-phosphate; Hydrogen Ion; LPA(16:1(9Z)/0:0); NAD; NADH; Osbondoyl-CoA; PA(16:1(9Z)/16:1(9Z)); Palmitoleyl-CoA; Phosphate; TG(16:1(9Z)/16:1(9Z)/22:5(4Z,7Z,10Z,13Z,16Z)); Water

Pathway: De Novo Triacylglycerol Biosynthesis TG(16:1(9Z)/16:1(9Z)/22:5(4Z,7Z,10Z,13Z,16Z)) (SMP0089505, PW090525)